5GB1_base_fermentation (xinlia/BuildGEM): genome-scale metabolic model of an organism or community that the file does not name
File 5GB1_base_fermentation.xml in the GitHub repository xinlia/BuildGEM.

The model has 417 reactions, 411 metabolites and 311 genes. Metabolites by compartment: cytoplasm 389, periplasm 12, extracellular 10.
The model file names no subsystems; reactions are grouped by the subsystem or pathway that their identifiers have in BiGG, VMH, KEGG or MetaCyc, so a group may be only a fragment of its pathway.

Subsystems (reactions, genes):
- Reactions with no subsystem: 75, 58
- Cofactor and Prosthetic Group Biosynthesis: 48, 39
- Transport: 22, 2
- Exchange and demand reactions: 21, 0
- Nucleotide Salvage Pathway: 21, 11
- Fatty acid biosynthesis: 20, 5
- Purine and Pyrimidine Biosynthesis: 19, 19
- Cell Envelope Biosynthesis: 18, 10
- Glycolysis / Gluconeogenesis: 12, 9
- Lipopolysaccharide Biosynthesis / Recycling: 12, 10
- Threonine and Lysine Metabolism: 11, 8
- Histidine metabolism: 9, 11
- Tyrosine, Tryptophan, and Phenylalanine Metabolism: 9, 12
- Pentose phosphate pathway: 8, 2
- Valine, leucine, and isoleucine metabolism: 8, 7
- Arginine and proline metabolism: 8, 8
- Citric Acid Cycle: 7, 6
- Folate Metabolism: 6, 6
- Cysteine Metabolism: 6, 12
- Phenylalanine, tyrosine and tryptophan biosynthesis: 6, 6
- Alternate Carbon Metabolism: 5, 3
- Methionine Metabolism: 5, 6
- Nitrogen metabolism: 4, 8
- Glycerophospholipid metabolism: 4, 7
- Biosynthesis of steroids: 4, 5
- Riboflavin metabolism: 4, 6
- Glycine and Serine Metabolism: 3, 2
- Glycine, serine and threonine metabolism: 3, 2
- Alanine and Aspartate Metabolism: 3, 5
- Pyruvate metabolism: 2, 2
- Glycine, serine and threonine metabolism;Lysine biosynthesis: 2, 2
- Amino Acid Metabolism: 2, 2
- Cholesterol metabolism: 2, 2
- Sterol Metabolism: 2, 2
- Oxidative Phosphorylation: 2, 3
- Membrane Lipid Metabolism: 2, 4
- Lysine metabolism: 2, 0
- Methane metabolism: 1, 5
- Glutamate metabolism;Nitrogen metabolism: 1, 1
- Pyrimidine metabolism: 1, 2
- Biosynthesis of unsaturated fatty acids: 1, 1
- Starch and sucrose metabolism: 1, 0
- Photosynthesis: 1, 1
- Murein Recycling: 1, 1
- Nucleotides: 1, 2
- Glutamate metabolism;Glutathione metabolism: 1, 1
- Glutamate metabolism: 1, 1
- Purine metabolism (De novo): 1, 1
- Amino acids and related molecules: 1, 2
- Folate biosynthesis: 1, 1
- Lysine biosynthesis: 1, 0
- NAD Metabolism: 1, 1
- Porphyrin and chlorophyll metabolism: 1, 0
- ROS Detoxification: 1, 1
- Fatty Acid Metabolism: 1, 0
- TCA cycle: 1, 0
- Biomass and maintenance functions: 1, 0

Biomass reaction biomass objective function: 3e-06 2-dehydro-3-deoxy-D-gluconate-6-phosphate + 0.006 2-phospho-D-glycerate + 0.107 3-phospho-D-glycerate + 0.00015 6-phospho D-gluconate + 0.0001 acetyl-CoA + 0.053 N-acetylmuramoyl-L-alanyl-D-glutamyl-meso-2,6-diaminopimelyl-D-alanyl-D-alanine-diphosphoundecaprenol + 0.446 L-alanine + 0.00022 S-adenosyl-L-methionine + 0.001 AMP + 0.022 D-arabinose + 0.202 L-arginine + 0.119 L-asparagine + 0.348 L-aspartate + 54.355 ATP + 0.00022 biotin + 0.01 Ca+2 + 0.001 citrate + 0.00022 coenzyme A + 6e-08 coenzyme B12 + 0.047 CTP + 0.01 copper + 0.03 L-cysteine + 0.0021 dATP + 0.002 dCTP + 0.002 dGTP + 0.003 dihydroxyacetone phosphate + 6e-08 dialurate + 0.0021 dTTP + 0.027 Ectoine C6H12N2O2 + 0.003 D-fructose 6-phosphate + 0.00022 FAD + 0.001 fructose-1,6-bisphosphate + 0.0059 Fe2+ + 0.00022 FMN + 0.00022 FMNH2 + 0.001 fumarate + 0.002 D-glucose 6-phosphate + 0.005 beta-D-galactose + 0.15 L-glutamine + 0.396 L-glutamate + 0.443 glycine + 0.001 D-glycerate + 0.00022 glutathione + 0.047 GTP + 54.3 H2O + 0.088 L-histidine + 0.256 L-isoleucine + 0.04 lanosterol + 0.26 L-leucine + 0.001 Kdo2-lipid A + 0.001 lipid IVA + 0.25 L-lysine + 0.004 (S)-malate + 0.008 maltose + 0.12 L-methionine + 0.07 Mg2+ + 0.002 NAD+ + 0.002 NADH + 0.001 NADP+ + 0.001 NADPH + 0.001 stearate + 0.007 dipalmitoyl phosphatidate + 0.122 phosphatidylethanolamine + 0.005 phosphoenolpyruvate + 0.031 phosphatidylglycerol + 0.196 L-phenylalanine + 0.00036 protoheme IX + 0.029 PPPi + 0.195 L-proline + 0.014 1,2-dipalmitoyl-phosphatidylserine + 0.015 pyruvate + 0.036 D-ribose + 0.00022 riboflavin + 0.001 D-ribulose 5-phosphate + 0.23 L-serine + 0.04 squalene + 0.01 sucrose + 0.00022 tetrahydrofolate + 0.26 L-threonine + 0.072 L-tryptophan + 0.016 myristate + 0.14 L-tyrosine + 0.05 UTP + 0.341 L-valine => 54.3 ADP + 54.3 H+ + 54.3 phosphate